AGORA2 Streptococcus pneumoniae GA47360: Inositol phosphate metabolism
Organism: Streptococcus pneumoniae GA47360
3 reactions and 1 gene.

1. Myo-Inositol 1-Phosphatase, EC 3.1.3.25
   H2O + 1D-myo-inositol 1-phosphate(2-) => myo-inositol + phosphate  (cytosol)
   Genes: SPAR92_RS09825

2. Myo-Inositol 3-Phosphatase, EC 3.1.3.25
   H2O + 1D-myo-inositol 3-phosphate(2-) => myo-inositol + phosphate  (cytosol)
   Genes: SPAR92_RS09825

3. Myo-Inositol 4-Phosphatase, EC 3.1.3.25
   H2O + 1D-myo-inositol 4-phosphate(2-) => myo-inositol + phosphate  (cytosol)
   Genes: SPAR92_RS09825